Glycolysis / Gluconeogenesis in Aeromonas hydrophila subsp. hydrophila ATCC 7966
Subsystem of KBase model GCF_000014805.1, a genome-scale metabolic model of Aeromonas hydrophila subsp. hydrophila ATCC 7966. It holds 23 reactions and 31 genes.
The model file names no subsystems; reactions are grouped by the subsystem or pathway that their identifiers have in BiGG, VMH, KEGG or MetaCyc, so a group may be only a fragment of its pathway.

reaction | equation | compartment | EC | gene rule | PMID
rxn00247_c0: ATP:oxaloacetate carboxy-lyase (transphosphorylating;phosphoenolpyruvate-forming) | ATP + Oxaloacetate -> ADP + CO2 + Phosphoenolpyruvate | cytosol | 4.1.1.49 | pckA | -
rxn00148_c0: ATP:pyruvate 2-O-phosphotransferase | ATP + Pyruvate <-> ADP + Phosphoenolpyruvate + H+ | cytosol | 2.7.1.40 | pyk and pyk and pykF | -
rxn00459_c0: 2-phospho-D-glycerate hydro-lyase (phosphoenolpyruvate-forming) | 2-Phospho-D-glycerate <-> H2O + Phosphoenolpyruvate | cytosol | 4.2.1.11 | eno | -
rxn03482_c0: Salicin 6-phosphate glucohydrolase | H2O + Salicin-6P -> beta-D-Glucose 6-phosphate + Saligenin | cytosol | 3.2.1.86 | AHA_RS10600 | -
rxn02380_c0: beta-D-Glucose 6-phosphate ketol-isomerase | beta-D-Glucose 6-phosphate <-> D-fructose-6-phosphate | cytosol | 5.3.1.9 | pgi | -
rxn01169_c0: ATP:beta-D-glucose 6-phosphotransferase | ATP + beta-D-Glucose <-> ADP + H+ + beta-D-Glucose 6-phosphate | cytosol | 2.7.1.1, 2.7.1.2 | glk | -
rxn01977_c0: alpha-D-Glucose 6-phosphate ketol-isomerase | D-glucose-6-phosphate <-> beta-D-Glucose 6-phosphate | cytosol | 5.1.3.15, 5.3.1.9 | pgi | -
rxn08615_c0: glycogen synthase (ADPGlc) | ADPglucose + glycogen(n-1) <-> ADP + Glycogen | cytosol | 2.4.1.21 | glgA | -
rxn03481_c0: Arbutin 6-phosphate glucohydrolase | H2O + Arbutin-6P -> Quinol + beta-D-Glucose 6-phosphate | cytosol | 3.2.1.86 | AHA_RS10600 | -
rxn01106_c0: 2-Phospho-D-glycerate 2,3-phosphomutase | 2-Phospho-D-glycerate <-> 3-Phosphoglycerate | cytosol | 5.4.2.1, 5.4.2.11, 5.4.2.12 | AHA_RS11925 or gpmM | -
rxn01100_c0: ATP:3-phospho-D-glycerate 1-phosphotransferase | ATP + 3-Phosphoglycerate <-> ADP + 1,3-Bisphospho-D-glycerate | cytosol | 2.7.2.3 | AHA_RS03940 | -
rxn00781_c0: D-Glyceraldehyde-3-phosphate:NAD+ oxidoreductase(phosphorylating) | NAD + Phosphate + Glyceraldehyde3-phosphate <-> NADH + H+ + 1,3-Bisphospho-D-glycerate | cytosol | 1.2.1.12, 1.2.1.59 | gap | -
rxn01103_c0: 3-Phospho-D-glyceroyl phosphate phosphohydrolase | H2O + 1,3-Bisphospho-D-glycerate -> Phosphate + H+ + 3-Phosphoglycerate | cytosol | 3.6.1.7 | AHA_RS11280 | -
rxn00782_c0: D-Glyceraldehyde-3-phosphate:NADP+ oxidoreductase(phosphorylating) | NADPH + H+ + 1,3-Bisphospho-D-glycerate -> NADP + Phosphate + Glyceraldehyde3-phosphate | cytosol | 1.2.1.13, 1.2.1.59 | AHA_RS17000 | -
rxn00747_c0: D-glyceraldehyde-3-phosphate aldose-ketose-isomerase | Glyceraldehyde3-phosphate <-> Glycerone-phosphate | cytosol | 5.3.1.1 | tpiA and tpiA | -
rxn00543_c0: Ethanol:NAD+ oxidoreductase | NAD + Ethanol <-> NADH + H+ + Acetaldehyde | cytosol | 1.1.1.1, 1.1.1.71 | yiaY and adhE and AHA_RS07580 | -
rxn00506_c0: Acetaldehyde:NAD+ oxidoreductase | H2O + NAD + Acetaldehyde -> NADH + Acetate + 2 H+ | cytosol | 1.2.1.3, 1.2.1.5 | AHA_RS01200 and exaC and AHA_RS07595 | -
rxn00175_c0: Acetate:CoA ligase (AMP-forming) | ATP + CoA + Acetate <-> PPi + AMP + Acetyl-CoA + H+ | cytosol | 6.2.1.1 | acs | -
rxn01871_c0: acetyl-CoA:enzyme N6-(dihydrolipoyl)lysine S-acetyltransferase | Acetyl-CoA + Dihydrolipoamide <-> CoA + S-Acetyldihydrolipoamide | cytosol | 2.3.1.12 | aceF | -
rxn02342_c0: 2-(alpha-Hydroxyethyl)thiamine diphosphate:lipoamide | Lipoamide + 2-Hydroxyethyl-ThPP <-> TPP + S-Acetyldihydrolipoamide | cytosol | 1.2.4.1 | aceE | -
rxn00011_c0: pyruvate:thiamin diphosphate acetaldehydetransferase (decarboxylating) | Pyruvate + TPP + H+ -> CO2 + 2-Hydroxyethyl-ThPP | cytosol | 1.2.4.1, 2.2.1.6, 4.1.1.1 | (ilvG and AHA_RS04470 and ilvN) or alsS or aceE | -
rxn00704_c0: alpha-D-Glucose 1-phosphate 1,6-phosphomutase | Glucose-1-phosphate <-> D-glucose-6-phosphate | cytosol | 5.4.2.2, 5.4.2.5 | pgm | -
rxn01171_c0: D-glucose 1-epimerase | D-Glucose <-> beta-D-Glucose | cytosol | 5.1.3.3 | galM and AHA_RS18285 | -

Genes: pckA, aceE, pyk, pykF, AHA_RS10600, gap, AHA_RS01200, exaC, AHA_RS07595, pgi, tpiA, glgA, aceF, glk, AHA_RS03940, AHA_RS11925, gpmM, AHA_RS11280, yiaY, adhE, AHA_RS07580, ilvG, AHA_RS04470, ilvN, alsS, eno, acs, AHA_RS17000, pgm, galM, AHA_RS18285